AGORA2 Prevotella timonensis CRIS 5C B1: Pyrimidine catabolism
Organism: Prevotella timonensis CRIS 5C B1
13 reactions and 13 genes.
Reactions are grouped by the subsystem they have in other AGORA2 strains.

1. dCMP deaminase irreversible (DCMPDAi)
   dCMP + H2O + H+ → dUMP + Ammonium  (cytoplasm)
   Genes: g.2933.peg.1067

2. 5-Nucleotidase (dUMP) (NTD1), EC 3.1.3.5, 3.1.3.89
   dUMP + H2O → Deoxyuridine + phosphate  (cytoplasm)
   Genes: g.2933.peg.2107 or g.2933.peg.814 or g.2933.peg.2129 or g.2933.peg.880

3. dCTP aminohydrolase (dUMP-forming) (DCTPAH)
   dCTP + 2 H2O → dUMP + Ammonium + Diphosphate  (cytoplasm)
   Genes: g.2933.peg.436

4. NAD dependent dihydoorotic acid dehydrogenase (DHORDnad)
   (S)-dihydroorotate + NAD+ → H+ + NADH + Orotate  (cytoplasm)
   Genes: 679189.3.820_11.peg or 679189.3.821_10.peg

5. Dihydropyrimidinase (5, 6-Dihydrouracil) (DHPM1), EC 3.5.2.2
   5,6-dihydrouracil + H2O → N-carbamoyl-beta-alaninate + H+  (cytoplasm)
   Genes: g.2933.peg.261

6. Dihydropyrimidinase (Dihydrothymine) (DHPM2), EC 3.5.2.2
   5,6-dihydrothymine + H2O → 3-Ureidoisobutyrate + H+  (cytoplasm)
   Genes: g.2933.peg.261

7. DUTP Diphosphatase (DUTPDP), EC 3.6.1.-, 3.6.1.23, 3.6.1.9
   dUTP + H2O → dUMP + H+ + Diphosphate  (cytoplasm)
   Genes: g.2933.peg.538 or g.2933.peg.1927 or g.2933.peg.1816

8. 5-Nucleotidase (UMP) (NTD2), EC 3.1.3.5
   H2O + UMP → phosphate + Uridine  (cytoplasm)
   Genes: g.2933.peg.2129 or g.2933.peg.814 or g.2933.peg.2107

9. 5-Nucleotidase (dCMP) (NTD3), EC 3.1.3.5, 3.1.3.89
   dCMP + H2O → Deoxycytidine + phosphate  (cytoplasm)
   Genes: g.2933.peg.2107 or g.2933.peg.814 or g.2933.peg.2129

10. Deoxycytidine Deaminase (DCYTD), EC 3.5.4.5
   Deoxycytidine + H2O + H+ → Deoxyuridine + Ammonium  (cytoplasm)
   Genes: g.2933.peg.436 or g.2933.peg.1562

11. 5-Nucleotidase (CMP) (NTD4), EC 3.1.3.5, 3.1.3.91
   CMP + H2O → Cytidine + phosphate  (cytoplasm)
   Genes: g.2933.peg.2129 or g.2933.peg.2107 or g.2933.peg.814

12. Cytidine Deaminase (CYTD), EC 3.5.4.5
   Cytidine + H2O + H+ → Ammonium + Uridine  (cytoplasm)
   Genes: g.2933.peg.436 or g.2933.peg.1562

13. 5-Nucleotidase (dTMP) (NTD5), EC 3.1.3.35, 3.1.3.5, 3.1.3.89
   dTMP + H2O → phosphate + Thymidine  (cytoplasm)
   Genes: g.2933.peg.2129 or g.2933.peg.814 or g.2933.peg.2107

Genes: g.2933.peg.436, g.2933.peg.1562, g.2933.peg.1067, 679189.3.820_11.peg, 679189.3.821_10.peg, g.2933.peg.261, g.2933.peg.538, g.2933.peg.1927, g.2933.peg.1816, g.2933.peg.2107, g.2933.peg.814, g.2933.peg.2129, g.2933.peg.880